One subsystem of AGORA2 Escherichia coli MS 115 1, a genome-scale metabolic model of Escherichia coli MS 115 1, version 2.01: 3 reactions and 1 gene.

reaction | equation | compartment | EC | gene rule | PMID
3-fluorocyclohexadiene-cis,cis-1,2-diol-1-carboxylate:NAD+oxidoreductase (decarboxylating) | 3-Fluorocyclohexadiene-cis,cis-1,2-diol-1-carboxylate + NAD+ → 3-Fluorocatechol + CO2 + NADH | cytosol | - | WP_000347633.1 | -
4-fluorocyclohexadiene-cis,cis-1,2-diol-1-carboxylate:NAD+oxidoreductase (decarboxylating) | 4-Fluorocyclohexadiene-cis,cis-1,2-diol-1-carboxylate + NAD+ ⇌ 4-Fluorocatechol + CO2 + NADH | cytosol | - | WP_000347633.1 | -
5-Fluorocyclohexadiene-cis,cis-1,2-diol-1-carboxylate:NAD+oxidoreductase (decarboxylating) | 5-Fluorocyclohexadiene-cis,cis-1,2-diol-1-carboxylate + NAD+ ⇌ 4-Fluorocatechol + CO2 + NADH | cytosol | - | WP_000347633.1 | -

Subsystem: Fluorobenzoate degradation